One subsystem of GEM-MIT1002_DRAM_SEED_model (C-CoMP-STC/GEM-mit1002), a genome-scale metabolic model of Alteromonas macleodii: 12 reactions and 15 genes.
The model file names no subsystems; reactions are grouped by the subsystem or pathway that their identifiers have in BiGG, VMH, KEGG or MetaCyc, so a group may be only a fragment of its pathway.

1. (S)-malate:NAD+ oxidoreductase, EC 1.1.1.299, 1.1.1.37
   NAD + L-Malate <-> NADH + Oxaloacetate + H+  (cytosol_0)
   Genes: MIT1002_03492

2. acetyl CoA oxaloacetate C acetyltransferase thioester hydrolysing, EC 2.3.3.1, 2.3.3.16, 2.3.3.3
   H2O + Acetyl-CoA + Oxaloacetate -> CoA + H+ + Citrate  (cytosol_0)
   Genes: MIT1002_01943

3. citrate hydro lyase cis aconitate forming, EC 4.2.1.3, 4.2.1.4
   Citrate <-> H2O + cis-Aconitate  (cytosol_0)
   Genes: MIT1002_00768 or MIT1002_00380 or MIT1002_00774

4. isocitrate hydro lyase cis aconitate forming, EC 4.2.1.3
   Isocitrate <-> H2O + cis-Aconitate  (cytosol_0)
   Genes: MIT1002_00774 or MIT1002_00768 or MIT1002_00380

5. isocitrate hydro lyase cis aconitate forming, EC 4.2.1.3
   D-threo-Isocitric acid <-> H2O + cis-Aconitate  (cytosol_0)
   Genes: MIT1002_00774 or MIT1002_00768 or MIT1002_00380

6. Succinate:CoA ligase (ADP-forming), EC 6.2.1.5
   ATP + CoA + Succinate <-> ADP + Phosphate + Succinyl-CoA  (cytosol_0)
   Genes: MIT1002_01951 or MIT1002_01950

7. succinyl-CoA:enzyme N6-(dihydrolipoyl)lysine S-succinyltransferase, EC 2.3.1.61
   Succinyl-CoA + Dihydrolipoamide <-> CoA + S-Succinyldihydrolipoamide  (cytosol_0)
   Genes: MIT1002_01949

8. 3-Carboxy-1-hydroxypropyl-ThPP:lipoamde, EC 1.2.4.2
   Lipoamide + 3-Carboxy-1-hydroxypropyl-ThPP <-> TPP + S-Succinyldihydrolipoamide  (cytosol_0)
   Genes: MIT1002_01948

9. 2-Oxoglutarate:Thiamin diphosphate 2-oxidoreductase(decarboxylating, EC 1.2.4.2
   2-Oxoglutarate + TPP + H+ -> CO2 + 3-Carboxy-1-hydroxypropyl-ThPP  (cytosol_0)
   Genes: MIT1002_01948

10. Isocitrate:NAD+ oxidoreductase (decarboxylating), EC 1.1.1.286, 1.1.1.41
   NAD + Isocitrate -> NADH + CO2 + 2-Oxoglutarate  (cytosol_0)
   Genes: MIT1002_00983

11. S malate hydro lyase fumarate forming, EC 4.2.1.2
   L-Malate <-> H2O + Fumarate  (cytosol_0)
   Genes: MIT1002_02009

12. Succinate:ubiquinone oxidoreductase, EC 1.3.5.1
   Succinate + Q <-> Fumarate + QH2  (cytosol_0)
   Genes: MIT1002_01946 or MIT1002_01947 or MIT1002_01944 or MIT1002_01945

Genes: MIT1002_01948, MIT1002_01949, MIT1002_03492, MIT1002_01951, MIT1002_01950, MIT1002_00983, MIT1002_02009, MIT1002_00774, MIT1002_00768, MIT1002_00380, MIT1002_01943, MIT1002_01946, MIT1002_01947, MIT1002_01944, MIT1002_01945

Subsystem: Citrate cycle (TCA cycle)